Cardiolipin Biosynthesis CL(12:0/12:0/a-21:0/25:0) (SMP0189241)

Organism: Homo sapiens
Category: Metabolite Pathway / Metabolic

Description
Cardiolipin (CL) is an important component of the inner mitochondrial membrane where it constitutes about 20% of the total lipid composition. It is essential for the optimal function of numerous enzymes that are involved in mitochondrial energy metabolism (Wikipedia). Cardiolipin biosynthesis occurs mainly in the mitochondria, but there also exists an alternative synthesis route for CDP-diacylglycerol that takes place in the endoplasmic reticulum. This second route may supplement this pathway. All membrane-localized enzymes are coloured dark green in the image. First, dihydroxyacetone phosphate (or glycerone phosphate) from glycolysis is used by the cytosolic enzyme glycerol-3-phosphate dehydrogenase [NAD(+)] to synthesize sn-glycerol 3-phosphate. Second, the mitochondrial outer membrane enzyme glycerol-3-phosphate acyltransferase esterifies an acyl-group to the sn-1 position of sn-glycerol 3-phosphate to form 1-acyl-sn-glycerol 3-phosphate (lysophosphatidic acid or LPA). Third, the enzyme 1-acyl-sn-glycerol-3-phosphate acyltransferase converts LPA into phosphatidic acid (PA or 1,2-diacyl-sn-glycerol 3-phosphate) by esterifying an acyl-group to the sn-2 position of the glycerol backbone. PA is then transferred to the inner mitochondrial membrane to continue cardiolipin synthesis. Fourth, magnesium-dependent phosphatidate cytidylyltransferase catalyzes the conversion of PA into CDP-diacylglycerol. Fifth, CDP-diacylglycerol--glycerol-3-phosphate 3-phosphatidyltransferase synthesizes phosphatidylglycerophosphate (PGP). Sixth, phosphatidylglycerophosphatase and protein-tyrosine phosphatase dephosphorylates PGP to form phosphatidylglycerol (PG). Last, cardiolipin synthase catalyzes the synthesis of cardiolipin by transferring a phosphatidyl group from a second CDP-diacylglycerol to PG. It requires a divalent metal cation cofactor.

References
PMID 16678169, PMID 21173190, PMID 22409430, PMID 18238778, PMID 24549054, PMID 7772607, PMID 14702039, PMID 17974005